One subsystem of Francisella tularensis subsp. novicida U112 SEED model (ModelSEED/ProjectNotebooks), a genome-scale metabolic model of Francisella tularensis subsp. novicida U112: 12 reactions and 9 genes.

1. chorismate:L-glutamine aminotransferase, EC 2.6.1.85
   L-Glutamine + Chorismate <=> L-Glutamate + ADC  (cytosol)
   Genes: peg.1743 or (peg.814 and peg.815)

2. Tetrahydrofolate:L-glutamate gamma-ligase (ADP-forming), EC 6.3.2.17
   ATP + L-Glutamate + Tetrahydrofolate => ADP + Phosphate + H+ + THF-L-glutamate  (cytosol)
   Genes: peg.276

3. 7,8-dihydropteroate:L-glutamate ligase (ADP-forming), EC 6.3.2.12
   ATP + L-Glutamate + Dihydropteroate => ADP + Phosphate + H+ + Dihydrofolate  (cytosol)
   Genes: peg.276

4. 5,6,7,8-Tetrahydrofolate:NADP+ oxidoreductase, EC 1.5.1.3
   NADP + Tetrahydrofolate <=> NADPH + H+ + Dihydrofolate  (cytosol)
   Genes: peg.229

5. Dihydrofolate:NADP+ oxidoreductase, EC 1.5.1.3
   NADP + Dihydrofolate <=> NADPH + H+ + Folate  (cytosol)
   Genes: peg.229

6. 4-amino-4-deoxychorismate pyruvate-lyase, EC 4.1.3.38
   ADC => Pyruvate + H+ + ABEE  (cytosol)
   Genes: peg.814

7. 2-Amino-4-hydroxy-6-hydroxymethyl-7,8-dihydropteridine:4-, EC 2.5.1.15
   ABEE + 6-hydroxymethyl dihydropterin <=> H2O + Dihydropteroate  (cytosol)
   Genes: peg.812

8. 2-Amino-4-hydroxy-6-hydroxymethyl-7,8-dihydropteridine-, EC 2.5.1.15
   ABEE + 2-Amino-4-hydroxy-6-hydroxymethyl-7-8-dihydropteridinediphosphate => PPi + Dihydropteroate  (cytosol)
   Genes: peg.812

9. 2-Amino-4-hydroxy-6-(D-erythro-1,2,3-trihydroxypropyl)-7,8-, EC 4.1.2.25
   Dihydroneopterin <=> Glycolaldehyde + 6-hydroxymethyl dihydropterin  (cytosol)
   Genes: peg.1749

10. ATP:2-amino-4-hydroxy-6-hydroxymethyl-7,8-dihydropteridine, EC 2.7.6.3
   ATP + 6-hydroxymethyl dihydropterin <=> AMP + 2-Amino-4-hydroxy-6-hydroxymethyl-7-8-dihydropteridinediphosphate  (cytosol)
   Genes: peg.812

11. 5,10-Methylenetetrahydrofolate:glycine hydroxymethyltransferase, EC 2.1.2.1
   H2O + Glycine + 5-10-Methylenetetrahydrofolate <=> L-Serine + Tetrahydrofolate  (cytosol)
   Genes: peg.1241

12. 5,10-methylenetetrahydrofolate:NADP+ oxidoreductase, EC 1.5.1.5
   NADP + 5-10-Methylenetetrahydrofolate <=> NADPH + 5-10-Methenyltetrahydrofolate  (cytosol)
   Genes: peg.417

Genes: peg.1743, peg.814, peg.815, peg.812, peg.1749, peg.1241, peg.417, peg.276, peg.229

Subsystem: Folate Biosynthesis